Alternate Carbon Metabolism in an organism or community that the file does not name
Subsystem of E. coli iJR904 (bioasp/meneco-pp), a genome-scale metabolic model of an organism or community that the file does not name. It holds 125 reactions.
The model file names no subsystems; reactions are grouped by the subsystem or pathway that their identifiers have in BiGG, VMH, KEGG or MetaCyc, so a group may be only a fragment of its pathway.

reaction | equation | compartment | EC | gene rule | PMID
3-hydroxycinnamate hydroxylase | 3-hydroxycinnamic acid + H+ + NADH + O2 -> 2,3-dihydroxicinnamic acid + H2O + NAD+ | cytosol | 1.14.13.127 | - | -
2,3-dihydroxycinnamate 1,2-dioxygenase | 2,3-dihydroxicinnamic acid + O2 -> H+ + 2-hydroxy-6-ketononatrienedioate | cytosol | 1.13.11.16 | - | -
2-hydroxy-6-ketononotrienedioate hydrolase | H2O + 2-hydroxy-6-ketononatrienedioate -> H+ + 2-Oxopent-4-enoate + Fumarate | cytosol | 3.7.1.14 | - | -
2-oxopent-4-enoate hydratase | H2O + 2-Oxopent-4-enoate -> 4-Hydroxy-2-oxopentanoate | cytosol | 4.2.1.80 | - | -
4-hydroxy-2-oxopentanoate aldolase | 4-Hydroxy-2-oxopentanoate -> Pyruvate + Acetaldehyde | cytosol | 4.1.2, 4.1.2.n4, 4.1.3.39 | - | -
Aldehyde dehydrogenase (acetaldehyde, NAD) | Acetaldehyde + H2O + NAD+ -> Acetate + 2 H+ + NADH | cytosol | 1.2.1.3, 1.2.1.5 | - | -
Aldehyde dehydrogenase (acetaldehyde, NADP) | Acetaldehyde + H2O + NADP+ -> Acetate + 2 H+ + NADPH | cytosol | 1.2.1.-, 1.2.1.4, 1.2.1.5 | - | -
Methylisocitrate lyase | Methylisocitrate <-> Pyruvate + Succinate | cytosol | 4.1.3.30 | - | -
Propanoyl-CoA: succinate CoA-transferase | Propanoyl-CoA + Succinate -> Succinyl-CoA + Propionate (n-C3:0) | cytosol | 2.8.3.1 | - | -
Propionate kinase | ADP C10H12N5O10P2 + Propanoyl phosphate <-> ATP C10H12N5O13P3 + Propionate (n-C3:0) | cytosol | 2.7.2.15 | - | -
3-(3-hydroxy-phenyl)propionate hydroxylase | 3-(3-hydroxy-phenyl)propionate + H+ + NADH + O2 -> H2O + NAD+ + 3-(2,3-Dihydroxyphenyl)propanoate | cytosol | 1.14.13.127 | - | -
2,3-dihydroxypheylpropionate 1,2-dioxygenase | 3-(2,3-Dihydroxyphenyl)propanoate + O2 -> 2-Hydroxy-6-oxonona-2,4-diene-1,9-dioate + H+ | cytosol | 1.13.11.16 | - | -
Alpha-amylase | 1,4-alpha-D-glucan -> Maltohexaose | cytosol | - | - | -
Amylomaltase (maltohexaose) | Maltose C12H22O11 + Maltohexaose -> glc-D + Maltoheptaose | cytosol | 2.4.1.25 | - | -
D-glucose O-acetyltransferase | Acetyl-CoA + glc-D <-> acglc-D + CoA | cytosol | 2.3.1.79 | - | -
Xylose isomerase | glc-D <-> D-Fructose | cytosol | 5.3.1.5 | - | -
Maltodextrin phosphorylase (maltoheptaose) | Maltoheptaose + Phosphate <-> Maltohexaose + D-Glucose 1-phosphate | cytosol | 2.4.1.1 | - | -
Maltodextrin phosphorylase (maltopentaose) | Maltopentaose + Phosphate <-> D-Glucose 1-phosphate + Maltotetraose | cytosol | 2.4.1.1 | - | -
Maltodextrin phosphorylase (maltohexaose) | Maltohexaose + Phosphate <-> D-Glucose 1-phosphate + Maltopentaose | cytosol | 2.4.1.1 | - | -
Amylomaltase (maltopentaose) | Maltose C12H22O11 + Maltopentaose -> Maltohexaose + glc-D | cytosol | 2.4.1.25 | - | -
Maltodextrin glucosidase (maltotetraose) | H2O + Maltotetraose -> Maltotriose C18H32O16 + glc-D | cytosol | - | - | -
Amylomaltase (maltotriose) | Maltose C12H22O11 + Maltotriose C18H32O16 -> Maltotetraose + glc-D | cytosol | 2.4.1.25 | - | -
Maltodextrin glucosidase (maltotriose) | H2O + Maltotriose C18H32O16 -> glc-D + Maltose C12H22O11 | cytosol | 3.2.1.20 | - | -
Maltose O-acetyltransferase | Acetyl-CoA + Maltose C12H22O11 <-> Acetyl-maltose + CoA | cytosol | 2.3.1.79 | - | -
Alpha-amylase (periplasm) | 1,4-alpha-D-glucan -> Maltohexaose | periplasm | - | - | -
Arbutin 6-phosphate glucohydrolase | Arbutin 6-phosphate + H2O -> D-Glucose 6-phosphate + Hydroquinone | cytosol | 3.2.1.86 | - | -
Fructoselysine phosphate deglycase | Fructoselysine Phosphate + H2O <-> D-Glucose 6-phosphate + lys-L | cytosol | - | - | -
N-acetyl-D-galactosamine 1-phosphatase (periplasm) | N-Acetyl-D-galactosamine 1-phosphate + H2O -> N-Acetyl-D-galactosamine + Phosphate | periplasm | 3.1.3.10 | - | -
N-acetylmuramate 6-phosphate hydrolase | N-acetylmuramate 6-phosphate + H2O -> lac-D + N-Acetyl-D-glucosamine 6-phosphate | cytosol | 4.2.1.126 | - | -
N-acetylglucosamine-6-phosphate deacetylase | N-Acetyl-D-glucosamine 6-phosphate + H2O -> Acetate + D-Glucosamine 6-phosphate | cytosol | 3.5.1.25 | - | -
N-acetylmannosamine 6-phosphate epimerase | N-Acetyl-D-mannosamine 6-phosphate <-> N-Acetyl-D-glucosamine 6-phosphate | cytosol | 5.1.3.9 | - | -
N-Acetylneuraminate lyase | N-Acetylneuraminate -> Pyruvate + N-Acetyl-D-mannosamine | cytosol | 4.1.3.3 | - | -
N-acetyl-D-mannosamine kinase | N-Acetyl-D-mannosamine + ATP C10H12N5O13P3 -> ADP C10H12N5O10P2 + H+ + N-Acetyl-D-mannosamine 6-phosphate | cytosol | 2.7.1.60 | - | -
Adenosine hydrolase | Adenosine + H2O -> rib-D + Adenine | cytosol | 3.2.2.1, 3.2.2.7, 3.2.2.8 | - | -
Ribokinase | ATP C10H12N5O13P3 + rib-D -> ADP C10H12N5O10P2 + H+ + Alpha-D-Ribose 5-phosphate | cytosol | 2.7.1.15 | - | -
Ribose 5-phosphate phosphatase | H2O + Alpha-D-Ribose 5-phosphate -> rib-D + Phosphate | cytosol | - | - | -
Alcohol dehydrogenase (glycerol) | D-Glyceraldehyde + H+ + NADH <-> NAD+ + Glycerol | cytosol | 1.1.1.21, 1.1.1.72 | - | -
Glycerol dehydrogenase | Glycerol + NAD+ -> H+ + Dihydroxyacetone + NADH | cytosol | 1.1.1.6 | - | -
Aldehyde dehydrogenase (phenylacetaldehyde, NAD) | H2O + NAD+ + Phenylacetaldehyde <-> 2 H+ + Phenylacetic acid + NADH | cytosol | 1.2.1.39, 1.2.1.5 | - | -
Phenylacetate-CoA ligase | ATP C10H12N5O13P3 + CoA + Phenylacetic acid -> Diphosphate + AMP C10H12N5O7P + Phenylacetyl-CoA | cytosol | 6.2.1.30 | - | -
Ring 1,2-phenylacetyl-CoA epoxidase (NADPH) | H+ + NADPH + O2 + Phenylacetyl-CoA -> NADP+ + H2O + Ring 1,2-epoxyphenylacetyl-CoA | cytosol | - | - | -
Ring 1,2-epoxyphenylacetyl-CoA isomerase (oxepin-CoA forming) | Ring 1,2-epoxyphenylacetyl-CoA <-> 2-oxepin-2(3H)-ylideneacetyl-CoA | cytosol | - | - | -
Oxepin-CoA hydrolase/ 3-oxo-5,6-dehydrosuberyl-CoA semialdehyde dehydrogenase (NADP+) | 2-oxepin-2(3H)-ylideneacetyl-CoA + 2 H2O + NADP+ -> 2 H+ + NADPH + 3-oxo-5,6-dehydrosuberyl-CoA | cytosol | - | - | -
3-oxo-5,6-dehydrosuberyl-CoA thiolase | 3-oxo-5,6-dehydrosuberyl-CoA + CoA -> 2,3-dehydroadipyl-CoA + Acetyl-CoA | cytosol | 2.3.1.223 | - | -
2,3-dehydroadipyl-CoA hydratase | 2,3-dehydroadipyl-CoA + H2O <-> (3S)-3-Hydroxyadipyl-CoA | cytosol | 4.2.1.17 | - | -
3-hydroxyadipyl-CoA dehydrogenase (NAD+) | (3S)-3-Hydroxyadipyl-CoA + NAD+ <-> H+ + 3-Oxoadipyl-CoA + NADH | cytosol | 1.1.1.157, 1.1.1.35 | - | -
Acetyl-CoA:hexanoate-CoA transferase | Acetyl-CoA + Hexanoate (n-C6:0) -> Acetate + Hexanoyl-CoA (n-C6:0CoA) | cytosol | 2.8.3.8 | - | -
Allose kinase | all-D + ATP C10H12N5O13P3 -> ADP C10H12N5O10P2 + H+ + D-Allose 6-phosphate | cytosol | 2.7.1.55 | - | -
Allantoate amidohydrolase | Allantoate + 2 H+ + 2 H2O -> (-)-Ureidoglycolate + CO2 + 2 Ammonium | cytosol | 3.5.3.9 | - | -
Ureidoglycolate dehydrogenase | NAD+ + (-)-Ureidoglycolate -> H+ + Oxalureate + NADH | cytosol | 1.1.1.154, 1.1.1.350 | - | -
Allulose 6-phosphate epimerase | Allulose 6-phosphate <-> D-Fructose 6-phosphate | cytosol | 5.1.3, 5.1.3.- | - | -
Mannose-6-phosphate isomerase | D-Mannose 6-phosphate <-> D-Fructose 6-phosphate | cytosol | 5.3.1.8 | - | -
Sorbitol-6-phosphate dehydrogenase | NAD+ + D-Sorbitol 6-phosphate <-> H+ + D-Fructose 6-phosphate + NADH | cytosol | 1.1.1.140 | - | -
Cinnamate dioxygenase | Trans-Cinnamate + H+ + NADH + O2 -> NAD+ + Cis-3-(3-carboxyethenyl)-3,5-cyclohexadiene-1,2-diol | cytosol | 1.14.12.19 | - | -
Cytidine hydrolase | Cytidine + H2O -> Cytosine + rib-D | cytosol | 3.2.2.3, 3.2.2.8 | - | -
Diacetylchitobiose-6-phosphate hydrolase | Diacetylchitobiose-6-phosphate + H2O -> N-Acetyl-D-glucosamine + N-Acetyl-D-glucosamine 6-phosphate | cytosol | - | - | -
2-dehydro-3-deoxygalactonokinase | 2-Dehydro-3-deoxy-D-galactonate + ATP C10H12N5O13P3 -> ADP C10H12N5O10P2 + H+ + 2-Dehydro-3-deoxy-D-galactonate 6-phosphate | cytosol | 2.7.1.178, 2.7.1.58 | - | -
Dihydropteridine reductase | 6,7-Dihydropteridine + 3 H+ + NADPH <-> 5,6,7,8-tetrahydropteridine + NADP+ | cytosol | 1.5.1.34 | - | -
Dihydropteridine reductase (NADH) | 6,7-Dihydropteridine + 3 H+ + NADH <-> 5,6,7,8-tetrahydropteridine + NAD+ | cytosol | 1.5.1.34 | - | -
2,5-diketo-D-gluconate reductase | 2,5-diketo-D-gluconate + H+ + NADPH -> NADP+ + 2-Dehydro-L-gulonate | cytosol | - | - | -
2-Dehydro-L-gulonate reductase to gluconate (NADH) | 2-Dehydro-L-gulonate + H+ + NADH -> D-Gluconate + NAD+ | cytosol | - | - | -
5-dehydro-D-gluconate reductase | 5-Dehydro-D-gluconate + H+ + NADPH <-> NADP+ + D-Gluconate | cytosol | 1.1.1, 1.1.1.69 | - | -
Gluconokinase | ATP C10H12N5O13P3 + D-Gluconate -> ADP C10H12N5O10P2 + H+ + 6-Phospho-D-gluconate | cytosol | 2.7.1.12 | - | -
2-dehydro-L-gulonate reductase (NADH) | 2-Dehydro-L-gulonate + H+ + NADH -> idon-L + NAD+ | cytosol | - | - | -
L-idonate 5-dehydrogenase | 5-Dehydro-D-gluconate + H+ + NADH <-> idon-L + NAD+ | cytosol | 1.1.1.264, 1.1.1.366 | - | -
2,5-diketo-D-gluconate reductase (NADH) | 2,5-diketo-D-gluconate + H+ + NADH -> 5-Dehydro-D-gluconate + NAD+ | cytosol | - | - | -
2,5-diketo-D-gluconate reductase (NADPH) | 2,5-diketo-D-gluconate + H+ + NADPH -> 5-Dehydro-D-gluconate + NADP+ | cytosol | 1.1.1, 1.1.1.215 | - | -
2,3 dioxo-L-gulonate reductase | 2,3-Dioxo-L-gulonate + H+ + NADH -> 3-Dehydro-L-gulonate + NAD+ | cytosol | 1.1.1.130 | - | -
3-keto-L-gulonate kinase | 3-Dehydro-L-gulonate + ATP C10H12N5O13P3 -> ADP C10H12N5O10P2 + H+ + 3-keto-L-gulonate-6-phosphate | cytosol | 2.7.1.53 | - | -
Deoxyribose-phosphate aldolase | 2-Deoxy-D-ribose 5-phosphate -> Acetaldehyde + Glyceraldehyde 3-phosphate | cytosol | 4.1.2.4 | - | -
Beta-fructofuranosidase | H2O + Sucrose 6-phosphate -> D-Glucose 6-phosphate + D-Fructose | cytosol | 3.2.1.26 | - | -
Formyl-CoA Transferase | Formyl-CoA(4-) + Oxalate <-> Formate + Oxalyl-CoA | cytosol | 2.8.3.16 | - | -
Fructose-1-phosphate kinase | ATP C10H12N5O13P3 + D-Fructose 1-phosphate -> ADP C10H12N5O10P2 + H+ + D-Fructose 1,6-bisphosphate | cytosol | 2.7.1.56 | - | -
Fructoselysine 3-epimerase | Psicoselysine <-> Fructoselysine | cytosol | - | - | -
Glycerol-3-phosphate dehydrogenase (NADP) | Glycerol 3-phosphate + NADP+ <-> H+ + NADPH + Dihydroxyacetone phosphate | cytosol | 1.1.1.94 | - | -
Rhamnulose-1-phosphate aldolase | L-Rhamnulose 1-phosphate <-> lald-L + Dihydroxyacetone phosphate | cytosol | 4.1.2.19 | - | -
Glycerol-3-phosphatase | Glycerol 3-phosphate + H2O -> Phosphate + Glycerol | cytosol | 3.1.3.2, 3.1.3.21 | - | -
L-galactonate oxidoreductase | galctn-L + NAD+ -> H+ + D-Tagaturonate + NADH | cytosol | 1.1.1. | - | -
Glucuronate isomerase (D-galacturonate) | D-Galacturonate <-> D-Tagaturonate | cytosol | 5.3.1.12 | - | -
A-galactosidase (melibiose) | H2O + Melibiose C12H22O11 -> D-Galactose + glc-D | cytosol | 3.2.1.22 | - | -
Galactokinase | ATP C10H12N5O13P3 + D-Galactose <-> ADP C10H12N5O10P2 + H+ + Alpha-D-Galactose 1-phosphate | cytosol | 2.7.1.6 | - | -
5-dehydro-4-deoxyglucarate aldolase | 5-Dehydro-4-deoxy-D-glucarate -> Pyruvate + 2-Hydroxy-3-oxopropanoate | cytosol | 4.1.2.20 | - | -
Glucuronate isomerase (D-glucuronate) | D-Glucuronate <-> D-Fructuronate | cytosol | 5.3.1.12 | - | -
Mannonate oxidoreductase | D-Mannonate + NAD+ <-> H+ + D-Fructuronate + NADH | cytosol | 1.1.1.57 | - | -
Glucuronate 1-phosphate phosphatase (periplasm) | D-Glucuronate 1-phosphate + H2O -> D-Glucuronate + Phosphate | periplasm | - | - | -
Hydroxypyruvate reductase (NADH) | H+ + Hydroxypyruvate + NADH -> NAD+ + (R)-Glycerate | cytosol | 1.1.1.26, 1.1.1.29, 1.1.1.81 | - | -
B-galactosidase | H2O + Lactose C12H22O11 -> D-Galactose + glc-D | cytosol | 3.2.1.108, 3.2.1.23 | - | -
B-galactosidase | H2O + Lactose C12H22O11 -> glc-D + D-Galactose | periplasm | 3.2.1.108, 3.2.1.23 | - | -
Lyxose isomerase | lyx-L -> xylu-L | cytosol | 5.3.1.- | - | -
L-xylulokinase | ATP C10H12N5O13P3 + xylu-L -> ADP C10H12N5O10P2 + H+ + xu5p-L | cytosol | 2.7.1.53 | - | -
Malate decarboxylating oxidoreductase (decarboxylating) | mal-D + NAD+ -> Pyruvate + CO2 + NADH | cytosol | 1.1.1.83 | - | -
2-methylisocitrate dehydratase | Cis-2-Methylaconitate + H2O <-> Methylisocitrate | cytosol | 4.2.1.99 | - | -
Methylmalonyl-CoA decarboxylase | H+ + (S)-Methylmalonyl-CoA -> CO2 + Propanoyl-CoA | cytosol | 4.1.1.41, 4.1.1.9 | - | -
2-methylcitrate synthase | H2O + Oxaloacetate + Propanoyl-CoA -> H+ + 2-Methylcitrate + CoA | cytosol | 2.3.3.5 | - | -
Phosphate acetyltransferase | Phosphate + Propanoyl-CoA -> Propanoyl phosphate + CoA | cytosol | 2.3.1.222, 2.3.1.8 | - | -
Mannose 6-phosphate phosphatase | H2O + D-Mannose 6-phosphate -> Phosphate + D-Mannose | cytosol | - | - | -
D-mannonate hydrolyase | D-Mannonate -> 2-Dehydro-3-deoxy-D-gluconate + H2O | cytosol | 4.2.1.8 | - | -
2-Oxobutanoate formate lyase | 2-Oxobutanoate + CoA -> Propanoyl-CoA + Formate | cytosol | 2.3.1, 2.3.1.54 | - | -
Phosphoglycolate phosphatase | 2-Phosphoglycolate + H2O -> Phosphate + Glycolate C2H3O3 | cytosol | 3.1.3.18 | - | -
Glycolate oxidase | Glycolate C2H3O3 + Ubiquinone-8 -> Glyoxylate + Ubiquinol-8 | cytosol | - | - | -
Glycolate oxidase | 2-Demethylmenaquinone 8 + Glycolate C2H3O3 -> 2-Demethylmenaquinol 8 + Glyoxylate | cytosol | - | - | -
Phytase (periplasm) | 6 H2O + Myo-Inositol hexakisphosphate -> 6 Phosphate + Myo-Inositol | periplasm | - | - | -
Phenylpropanoate Dioxygenase | H+ + NADH + O2 + Phenylpropanoate -> Cis-3-(3-carboxyethyl)-3,5-cyclohexadiene-1,2-diol + NAD+ | cytosol | 1.14.12.19 | - | -
2,3-dihydroxyphenylpropionate dehydrogenase | Cis-3-(3-carboxyethyl)-3,5-cyclohexadiene-1,2-diol + NAD+ -> H+ + 3-(2,3-Dihydroxyphenyl)propanoate + NADH | cytosol | 1.3.1.87 | - | -
Ribose 1-phosphokinase | ATP C10H12N5O13P3 + Alpha-D-Ribose 1-phosphate -> ADP C10H12N5O10P2 + H+ + D-Ribose 1,5-bisphosphate | cytosol | - | - | -
Ribose 5-phosphate phosphatase | H2O + Alpha-D-Ribose 5-phosphate -> Phosphate + rib-D | periplasm | - | - | -
L-ribulokinase (L-ribulose) | ATP C10H12N5O13P3 + rbl-L -> ADP C10H12N5O10P2 + H+ + ru5p-L | cytosol | 2.7.1.16 | - | -
L-rhamnose isomerase | L-Rhamnose <-> L-Rhamnulose | cytosol | 5.3.1.14 | - | -
L(+)-tartrate dehydratase | tartr-L -> H2O + Oxaloacetate | cytosol | 4.2.1.32 | - | -
Taurine dioxygenase | 2-Oxoglutarate + O2 + Taurine C2H7NO3S -> Sulfite + CO2 + Succinate + H+ + Aminoacetaldehyde | cytosol | 1.14.11.17 | - | -
Trehalose-6-phosphate hydrolase | H2O + Alpha,alpha'-Trehalose 6-phosphate -> D-Glucose 6-phosphate + glc-D | cytosol | 3.2.1.122, 3.2.1.93 | - | -
Trehalose-phosphatase | H2O + Alpha,alpha'-Trehalose 6-phosphate -> Phosphate + Trehalose | cytosol | 3.1.3.12 | - | -
Alpha,alpha-trehalase (periplasm) | H2O + Trehalose -> 2 glc-D | periplasm | 3.2.1.28 | - | -
UDP-N-acetyl-D-glucosamine pyrophosphohydrolase (periplasm) | H2O + UDP-N-acetyl-D-glucosamine -> UMP C9H11N2O9P + N-Acetyl-D-glucosamine 1-phosphate + 2 H+ | periplasm | 3.6.1.45 | - | -
N-acetyl-D-glucosamine 1-phosphatase (periplasm) | N-Acetyl-D-glucosamine 1-phosphate + H2O -> Phosphate + N-Acetyl-D-glucosamine | periplasm | 3.1.3.10 | - | -
UDPglucose 4-epimerase | UDPglucose <-> UDPgalactose | cytosol | 5.1.3.2 | - | -
UDPgalactose pyrophosphohydrolase | H2O + UDPgalactose -> UMP C9H11N2O9P + Alpha-D-Galactose 1-phosphate + 2 H+ | periplasm | 3.6.1.45 | - | -
D-galactose 1-phosphatase | Alpha-D-Galactose 1-phosphate + H2O -> Phosphate + D-Galactose | periplasm | 3.1.3.94 | - | -
UDPglucose pyrophosphohydrolase | H2O + UDPglucose -> UMP C9H11N2O9P + D-Glucose 1-phosphate + 2 H+ | periplasm | 3.6.1.45, 3.6.1.8, 3.6.1.9 | - | -
Uridine hydrolase | H2O + Uridine -> rib-D + Uracil | cytosol | 3.2.2.3 | - | -
Xylulokinase | ATP C10H12N5O13P3 + xylu-D -> ADP C10H12N5O10P2 + H+ + xu5p-D | cytosol | 2.7.1.17 | - | -
Gamma-glutamyl-gamma aminobutyric acid dehydrogenase | Gamma-glutamyl-gamma-butyraldehyde + H2O + NADP+ <-> 2 H+ + NADPH + Gamma-glutamyl-gamma aminobutyric acid | cytosol | 1.2.1.- | - | -
Gamma-glutamyl-gamma-aminobutyric acid hydrolase | Gamma-glutamyl-gamma aminobutyric acid + H2O -> glu-L + 4-Aminobutanoate | cytosol | 3.5.1.94 | - | -
Gamma glutamyl putrescine synthase | ATP C10H12N5O13P3 + glu-L + Putrescine -> ADP C10H12N5O10P2 + H+ + Gamma-glutamyl-putrescine + Phosphate | cytosol | 6.3.1.11 | - | -
Gamma glutamyl putrescine oxidase | Gamma-glutamyl-putrescine + H2O + O2 -> Hydrogen peroxide + Ammonium + Gamma-glutamyl-gamma-butyraldehyde | cytosol | - | - | -